# Alanine, aspartate and glutamate metabolism - Peribacillus sp. S4
KEGG pathway pers00250
Organism: Peribacillus sp. S4 (Prokaryotes > Bacteria > Bacilli > Peribacillus)
Derived from the reference map by orthology, which does not show that the pathway is active here.
Only part of this genome's gene assignments is listed here.
Class: Metabolism > Amino acid metabolism

[Reactions]
L-Glutamate <=> Ammonia + 2-Oxoglutarate. L-Glutamate + NADP+ + H2O <=> 2-Oxoglutarate + Ammonia + NADPH + H+ (R00248, EC 1.4.1.13, 1.4.1.4). Catalysed by glutamate dehydrogenase (NADP+): gdhA (ACJ9PY_15585), gdhA (ACJ9PY_26550); glutamate synthase (NADPH) large chain: gltB (ACJ9PY_23670).
L-Glutamine + 2-Oxoglutarate => L-Glutamate. 2 L-Glutamate + NADP+ <=> L-Glutamine + 2-Oxoglutarate + NADPH + H+ (R00114, EC 1.4.1.13). Catalysed by glutamate synthase (NADPH) large chain: gltB.
L-Glutamate => L-Glutamine. ATP + L-Glutamate + Ammonia <=> ADP + Orthophosphate + L-Glutamine (R00253, EC 6.3.1.2). Catalysed by glutamine synthetase: glnA (ACJ9PY_08720).
L-Glutamine => Ammonia + L-Glutamate. L-Glutamine + H2O <=> L-Glutamate + Ammonia (R00256, EC 3.5.1.2). Catalysed by phosphoribosylformylglycinamidine synthase subunit PurQ / glutaminase: purQ (ACJ9PY_02225).
L-Glutamine => D-Glucosamine 6-phosphate. L-Glutamine + D-Fructose 6-phosphate <=> L-Glutamate + D-Glucosamine 6-phosphate (R00768, EC 2.6.1.16). Catalysed by glutamine---fructose-6-phosphate transaminase (isomerizing): glmS (ACJ9PY_01025).
L-Glutamine => 5-Phosphoribosylamine. 5-Phosphoribosylamine + Diphosphate + L-Glutamate <=> L-Glutamine + 5-Phospho-alpha-D-ribose 1-diphosphate + H2O (R01072, EC 2.4.2.14). Catalysed by amidophosphoribosyltransferase: purF (ACJ9PY_02235).
L-Aspartate => Oxaloacetate. L-Aspartate + H2O + Oxygen <=> Oxaloacetate + Ammonia + Hydrogen peroxide (R00357, EC 1.4.3.16, 1.4.3.2). Catalysed by L-aspartate oxidase: nadB (ACJ9PY_18595); L-amino-acid oxidase: ACJ9PY_11530.
L-Aspartate => L-Asparagine. ATP + L-Aspartate + Ammonia <=> AMP + Diphosphate + L-Asparagine (R00483, EC 6.3.1.1). Catalysed by aspartate--ammonia ligase: asnA (ACJ9PY_20620).
L-Asparagine => L-Aspartate. L-Asparagine + H2O <=> L-Aspartate + Ammonia (R00485, EC 3.5.1.1). Catalysed by L-asparaginase: ACJ9PY_14040.
L-Aspartate => Fumarate. L-Aspartate <=> Fumarate + Ammonia (R00490, EC 4.3.1.1). Catalysed by aspartate ammonia-lyase: aspA (ACJ9PY_14035).
L-Aspartate <=> L-Asparagine. ATP + L-Aspartate + L-Glutamine + H2O <=> AMP + Diphosphate + L-Asparagine + L-Glutamate (R00578, EC 6.3.5.4). Catalysed by asparagine synthase (glutamine-hydrolysing): asnB (ACJ9PY_06090), ACJ9PY_18210.
N6-(1,2-Dicarboxyethyl)-AMP => Fumarate. N6-(1,2-Dicarboxyethyl)-AMP <=> Fumarate + AMP (R01083, EC 4.3.2.2). Catalysed by adenylosuccinate lyase: purB (ACJ9PY_02210).
N-(L-Arginino)succinate => Fumarate. N-(L-Arginino)succinate <=> Fumarate + L-Arginine (R01086, EC 4.3.2.1). Catalysed by argininosuccinate lyase: argH (ACJ9PY_03230), argH (ACJ9PY_19385), argH (ACJ9PY_21330).
